A KEGG organism pathway
Organism: Synechococcus sp. WH 7803 (Prokaryotes > Bacteria > Cyanobacteriota > Synechococcus)
Genes are placed on KEGG's reference pathway by orthology. The organism may not use every step.

## Reaction sequence 1
1. Pyruvate + Thiamin diphosphate => 2-(alpha-Hydroxyethyl)thiamine diphosphate. Pyruvate + Thiamin diphosphate <=> 2-(alpha-Hydroxyethyl)thiamine diphosphate + CO2 (R00014, EC 1.2.4.1). Catalysed by pyruvate dehydrogenase E1 component subunit alpha: pdhA (SynWH7803_1734); pyruvate dehydrogenase E1 component subunit beta: pdhB (SynWH7803_1363).
2. 2-(alpha-Hydroxyethyl)thiamine diphosphate + Enzyme N6-(lipoyl)lysine <=> [Dihydrolipoyllysine-residue acetyltransferase] S-acetyldihydrolipoyllysine + Thiamin diphosphate (R03270, EC 1.2.4.1). Catalysed by pyruvate dehydrogenase E1 component subunit alpha: pdhA; pyruvate dehydrogenase E1 component subunit beta: pdhB.
3. [Dihydrolipoyllysine-residue acetyltransferase] S-acetyldihydrolipoyllysine <=> Acetyl-CoA + Enzyme N6-(dihydrolipoyl)lysine. Acetyl-CoA + Enzyme N6-(dihydrolipoyl)lysine <=> CoA + [Dihydrolipoyllysine-residue acetyltransferase] S-acetyldihydrolipoyllysine (R02569, EC 2.3.1.12). Catalysed by pyruvate dehydrogenase E2 component (dihydrolipoyllysine-residue acetyltransferase): pdhC (SynWH7803_0582).
- Alternative to steps 1-3: Pyruvate => Acetyl-CoA. Pyruvate + CoA + NAD+ <=> Acetyl-CoA + CO2 + NADH + H+ (R00209, EC 1.2.1.104). Catalysed by pyruvate dehydrogenase E1 component subunit alpha: pdhA; pyruvate dehydrogenase E1 component subunit beta: pdhB; dihydrolipoyl dehydrogenase: lpdA (SynWH7803_1744); pyruvate dehydrogenase E2 component (dihydrolipoyllysine-residue acetyltransferase): pdhC.
4. Enzyme N6-(dihydrolipoyl)lysine <=> Enzyme N6-(lipoyl)lysine. Enzyme N6-(dihydrolipoyl)lysine + NAD+ <=> Enzyme N6-(lipoyl)lysine + NADH + H+ (R07618, EC 1.8.1.4). Catalysed by dihydrolipoyl dehydrogenase: lpdA.

## Further reactions
- Phosphoenolpyruvate => Oxaloacetate. Orthophosphate + Oxaloacetate <=> H2O + Phosphoenolpyruvate + CO2 (R00345, EC 4.1.1.31). Catalysed by phosphoenolpyruvate carboxylase: ppc (SynWH7803_0454).
- Acetyl phosphate <=> Acetate. ATP + Acetate <=> ADP + Acetyl phosphate (R00315, EC 2.7.2.1). Catalysed by acetate kinase: ackA (SynWH7803_0207).
- Phosphoenolpyruvate => Pyruvate. ATP + Pyruvate <=> ADP + Phosphoenolpyruvate (R00200, EC 2.7.1.40). Catalysed by pyruvate kinase: pykF (SynWH7803_1218).
- Acetyl phosphate => Acetate. Acetyl phosphate + H2O <=> Acetate + Orthophosphate (R00317, EC 3.6.1.7). Catalysed by acylphosphatase: SynWH7803_1564.
- Acetate <=> Acetyl adenylate. ATP + Acetate <=> Diphosphate + Acetyl adenylate (R00316, EC 6.2.1.1). Catalysed by acetyl-CoA synthetase: acsA (SynWH7803_1040).
- Acetyl adenylate <=> Acetyl-CoA. Acetyl adenylate + CoA <=> AMP + Acetyl-CoA (R00236, EC 6.2.1.1). Catalysed by acetyl-CoA synthetase: acsA.
- Acetyl-CoA => Malonyl-CoA. ATP + Acetyl-CoA + HCO3- <=> ADP + Orthophosphate + Malonyl-CoA (R00742, EC 6.4.1.2). Catalysed by acetyl-CoA carboxylase, biotin carboxylase subunit: accC (SynWH7803_2128); acetyl-CoA carboxylase carboxyl transferase subunit alpha: accA (SynWH7803_0656); acetyl-CoA carboxylase carboxyl transferase subunit beta: accD (SynWH7803_1148); acetyl-CoA carboxylase biotin carboxyl carrier protein: accB (SynWH7803_0033).
- Acetyl-CoA => alpha-Isopropylmalate. alpha-Isopropylmalate + CoA <=> Acetyl-CoA + 3-Methyl-2-oxobutanoic acid + H2O (R01213, EC 2.3.3.13). Catalysed by 2-isopropylmalate synthase: leuA (SynWH7803_1586).
- Phosphoenolpyruvate => Pyruvate. Nucleoside triphosphate + Pyruvate <=> NDP + Phosphoenolpyruvate (R02320, EC 2.7.1.40). Catalysed by pyruvate kinase: pykF.
- (S)-Malate <=> Fumarate. (S)-Malate <=> Fumarate + H2O (R01082, EC 4.2.1.2). Catalysed by fumarate hydratase, class II: fumC (SynWH7803_2039).
- (S)-Malate <=> Oxaloacetate. (S)-Malate + FAD <=> Oxaloacetate + FADH2 (R01257, EC 1.1.5.4). Catalysed by malate dehydrogenase (quinone): mqoA (SynWH7803_0602).
- Ethanol <=> Acetaldehyde. Ethanol + NADP+ <=> Acetaldehyde + NADPH + H+ (R00746, EC 1.1.1.2). Catalysed by alcohol/geraniol dehydrogenase (NADP+): SynWH7803_0815.
- Acetaldehyde <=> Acetate. Acetaldehyde + NAD+ + H2O <=> Acetate + NADH + H+ (R00710, EC 1.2.1.3). Catalysed by aldehyde dehydrogenase (NAD+): SynWH7803_0544.
- Ethanol <=> Acetaldehyde. Ethanol + NAD+ <=> Acetaldehyde + NADH + H+ (R00754, EC 1.1.1.1). Catalysed by S-(hydroxymethyl)glutathione dehydrogenase / alcohol dehydrogenase: adhC (SynWH7803_0877).
- (R)-S-Lactoylglutathione => (R)-Lactate. (R)-S-Lactoylglutathione + H2O <=> Glutathione + (R)-Lactate (R01736, EC 3.1.2.6). Catalysed by hydroxyacylglutathione hydrolase: gloB (SynWH7803_0694).
- (R)-S-Lactoylglutathione <=> Methylglyoxal. (R)-S-Lactoylglutathione <=> Glutathione + Methylglyoxal (R02530, EC 4.4.1.5). Catalysed by lactoylglutathione lyase: gloA (SynWH7803_2378).

The pathway described above: Pyruvate metabolism - Synechococcus sp. WH 7803
KEGG pathway syx00620
Class: Metabolism > Carbohydrate metabolism

## Modules complete in this genome
- Pyruvate oxidation, pyruvate => acetyl-CoA (M00307)
